B_thetaiotaomicron_VPI5482 (cumbof/muODE): glycine cleavage
Organism: an organism or community that the file does not name
10 reactions and 6 genes.

1. pyruvate:NAD+ 2-oxidoreductase (CoA-acetylating) (rxn00154_c0), EC 1.8.1.4
   Pyruvate + NAD + CoA → CO2 + NADH + Acetyl-CoA  (cytosol)
   Genes: NC_004663_1_316 or NC_004663_1_318 or NC_004663_1_3264
   KEGG R00209; MetaNetX MNXR102425

2. glycine synthase (rxn00908_c0), EC 1.4.4.2
   NAD + Glycine + Tetrahydrofolate → CO2 + NADH + NH3 + 5-10-Methylenetetrahydrofolate  (cytosol)
   Genes: NC_004663_1_1176
   KEGG R01221; MetaNetX MNXR100330

3. Dihydrolipoamide:NAD+ oxidoreductase (rxn01241_c0), EC 1.8.1.4
   NAD + Dihydrolipoamide ⇌ H+ + NADH + Lipoamide  (cytosol)
   Genes: NC_004663_1_1580 or NC_004663_1_316 or NC_004663_1_3264
   KEGG R01698; MetaNetX MNXR100066

4. 2-oxoadipate dehydrogenase complex (rxn01418_c0), EC 1.8.1.4
   H+ + NAD + CoA + 2-Oxoadipate → CO2 + NADH + Glutaryl-CoA  (cytosol)
   Genes: NC_004663_1_1580 or NC_004663_1_316 or NC_004663_1_318 or NC_004663_1_3264
   KEGG R01933; MetaNetX MNXR94818

5. S-Aminomethyldihydrolipoylprotein:(6S)-tetrahydrofolate aminomethyltransferase (ammonia-forming) (rxn01652_c0), EC 2.1.2.10
   H2O + 5-10-Methenyltetrahydrofolate ⇌ H+ + 5-Formyltetrahydrofolate  (cytosol)
   Genes: NC_004663_1_4700
   KEGG R02300; MetaNetX MNXR99614

6. 2-Oxoglutarate dehydrogenase complex (rxn08094_c0), EC 1.8.1.4
   NAD + 2-Oxoglutarate + CoA → CO2 + NADH + Succinyl-CoA  (cytosol)
   Genes: NC_004663_1_1580 or NC_004663_1_316 or NC_004663_1_318 or NC_004663_1_3264
   KEGG R08549; MetaNetX MNXR95655

7. enzyme N6-(dihydrolipoyl)lysine:NAD+ oxidoreductase (rxn15694_c0), EC 1.8.1.4
   NAD + Dihydrolipoamide-E ⇌ H+ + NADH + Enzyme N6-(lipoyl)lysine  (cytosol)
   Genes: NC_004663_1_1580 or NC_004663_1_316 or NC_004663_1_3264

8. glycine:lipoylprotein oxidoreductase (decarboxylating and acceptor-aminomethylating) (rxn06377_c0), EC 1.4.4.2
   H+ + Glycine + Lipoylprotein ⇌ CO2 + S-Aminomethyldihydrolipoylprotein  (cytosol)
   Genes: NC_004663_1_1176
   KEGG R03425; MetaNetX MNXR100067

9. S-aminomethyldihydrolipoylprotein:(6S)-tetrahydrofolate aminomethyltransferase (ammonia-forming) (rxn06600_c0), EC 2.1.2.10
   Tetrahydrofolate + S-Aminomethyldihydrolipoylprotein → NH3 + 5-10-Methylenetetrahydrofolate + Dihydrolipolprotein  (cytosol)
   Genes: NC_004663_1_4700
   KEGG R04125; MetaNetX MNXR100068

10. dihydrolipoylprotein:NAD+ oxidoreductase (rxn06493_c0), EC 1.8.1.4
   NAD + Dihydrolipolprotein ⇌ H+ + NADH + Lipoylprotein  (cytosol)
   Genes: NC_004663_1_1580 or NC_004663_1_316 or NC_004663_1_3264
   KEGG R03815; MetaNetX MNXR100069

Genes: NC_004663_1_316, NC_004663_1_318, NC_004663_1_3264, NC_004663_1_1176, NC_004663_1_1580, NC_004663_1_4700